Lactobacillus salivarius strain NCIMB8818 (Tjmoutinho/Lactobacillus): Thiamine metabolism
Organism: Ligilactobacillus salivarius
6 reactions and 5 genes.
The model file names no subsystems; reactions are grouped by the subsystem or pathway that their identifiers have in BiGG, VMH, KEGG or MetaCyc, so a group may be only a fragment of its pathway.

1. ATP:thiamine diphosphotransferase (rxn00440_c), EC 2.7.6.2
   ATP + Thiamin ⇌ AMP + TPP + H+  (cytosol)
   Genes: 1624__SBML_DOT.SBML_DOT__peg_._1663

2. ATP:thiamin-phosphate phosphotransferase (rxn00438_c), EC 2.7.4.16
   ATP + H+ + Thiamine phosphate ⇌ ADP + TPP  (cytosol)
   Genes: 1624__SBML_DOT.SBML_DOT__peg_._1728

3. Thiamin hydrolase (rxn01537_c), EC 3.5.99.2
   H2O + Thiamin → H+ + Toxopyrimidine + 4-Methyl-5--2-hydroxyethyl-thiazole  (cytosol)
   Genes: 1624__SBML_DOT.SBML_DOT__peg_._575

4. ATP:4-amino-5-hydroxymethyl-2-methylpyrimidine 5-phosphotransferase (rxn02484_c), EC 2.7.1.49
   ATP + Toxopyrimidine ⇌ ADP + H+ + 4-Amino-5-phosphomethyl-2-methylpyrimidine  (cytosol)
   Genes: 1624__SBML_DOT.SBML_DOT__peg_._1443

5. ATP:4-amino-2-methyl-5-phosphomethylpyrimidine phosphotransferase (rxn03108_c), EC 2.7.4.7
   ATP + H+ + 4-Amino-5-phosphomethyl-2-methylpyrimidine ⇌ ADP + 4-Amino-2-methyl-5-diphosphomethylpyrimidine  (cytosol)
   Genes: 1624__SBML_DOT.SBML_DOT__peg_._1443

6. 1-Deoxy-D-xylulose-5-phosphate pyruvate-lyase (carboxylating) (rxn03909_c), EC 2.2.1.7
   Pyruvate + H+ + Glyceraldehyde3-phosphate → CO2 + 1-deoxy-D-xylulose5-phosphate  (cytosol)
   Genes: 1624__SBML_DOT.SBML_DOT__peg_._1127

Genes: 1624__SBML_DOT.SBML_DOT__peg_._1443, 1624__SBML_DOT.SBML_DOT__peg_._1663, 1624__SBML_DOT.SBML_DOT__peg_._575, 1624__SBML_DOT.SBML_DOT__peg_._1127, 1624__SBML_DOT.SBML_DOT__peg_._1728